Cardiolipin Biosynthesis CL(i-13:0/a-15:0/i-22:0/i-20:0) (SMP0055886, PW056803)

Organism: Homo sapiens
Category: Disease

Description:
Cardiolipin (CL) is an important component of the inner mitochondrial membrane where it constitutes about 20% of the total lipid composition. It is essential for the optimal function of numerous enzymes that are involved in mitochondrial energy metabolism. (Wikipedia) Cardiolipin biosynthesis occurs mainly in the mitochondria, but there also exists an alternative synthesis route for CDP-diacylglycerol that takes place in the endoplasmic reticulum. This second route may supplement this pathway. All membrane-localized enzymes are coloured dark green in the image. First, dihydroxyacetone phosphate (or glycerone phosphate) from glycolysis is used by the cytosolic enzyme glycerol-3-phosphate dehydrogenase [NAD(+)] to synthesize sn-glycerol 3-phosphate. Second, the mitochondrial outer membrane enzyme glycerol-3-phosphate acyltransferase esterifies an acyl-group to the sn-1 position of sn-glycerol 3-phosphate to form 1-acyl-sn-glycerol 3-phosphate (lysophosphatidic acid or LPA). Third, the enzyme 1-acyl-sn-glycerol-3-phosphate acyltransferase converts LPA into phosphatidic acid (PA or 1,2-diacyl-sn-glycerol 3-phosphate) by esterifying an acyl-group to the sn-2 position of the glycerol backbone. PA is then transferred to the inner mitochondrial membrane to continue cardiolipin synthesis. Fourth, magnesium-dependent phosphatidate cytidylyltransferase catalyzes the conversion of PA into CDP-diacylglycerol. Fifth, CDP-diacylglycerol--glycerol-3-phosphate 3-phosphatidyltransferase synthesizes phosphatidylglycerophosphate (PGP). Sixth, phosphatidylglycerophosphatase and protein-tyrosine phosphatase dephosphorylates PGP to form phosphatidylglycerol (PG). Last, cardiolipin synthase catalyzes the synthesis of cardiolipin by transferring a phosphatidyl group from a second CDP-diacylglycerol to PG. It requires a divalent metal cation cofactor. Newly synthesized cardiolipins undergo remodeling, a process carried out by the enzyme tafazzin. A mutated tafazzin gene disrupts this post-synthetic remodeling and causes Barth syndrome (BTHS), an X-linked human disease (PMID: 16973164). BTHS patients seem to lack acyl specificity and consequently, many potential cardiolipin species can exist (PMID: 16226238).

Reactions:
1. NADH + Dihydroxyacetone phosphate + Hydrogen Ion => NAD + Glycerol 3-phosphate; catalyst: Glycerol-3-phosphate dehydrogenase [NAD(+)], cytoplasmic (GPD1)
2. Isotridecanoyl-CoA + Glycerol 3-phosphate => Coenzyme A + LPA(i-13:0/0:0); catalyst: Glycerol-3-phosphate acyltransferase 1, mitochondrial (GPAM)
3. LPA(i-13:0/0:0) + Anteisopentadecanoyl-CoA => Coenzyme A + PA(i-13:0/a-15:0); catalyst: 1-acyl-sn-glycerol-3-phosphate acyltransferase epsilon (AGPAT5)
4. Cytidine triphosphate + PA(i-13:0/a-15:0) => CDP-DG(i-13:0/a-15:0) + Pyrophosphate; catalyst: Phosphatidate cytidylyltransferase 2 (CDS2); EC 2.7.7.41
5. CDP-DG(i-13:0/a-15:0) + Glycerol 3-phosphate => PGP(i-13:0/a-15:0) + Cytidine monophosphate; catalyst: CDP-diacylglycerol--glycerol-3-phosphate 3-phosphatidyltransferase, mitochondrial (PGS1); EC 2.7.8.5
6. PGP(i-13:0/a-15:0) + Water => PG(i-13:0/a-15:0) + Phosphate; catalyst: Phosphatidylglycerophosphatase and protein-tyrosine phosphatase 1 (PTPMT1)
7. PG(i-13:0/a-15:0) + CDP-DG(i-22:0/i-20:0) => Cytidine monophosphate + CL(i-13:0/a-15:0/i-22:0/i-20:0); catalyst: Cardiolipin synthase (CRLS1)

Linked pathways:
Glycolysis via Dihydroxyacetone phosphate

Proteins:
Phosphatidate cytidylyltransferase 2 (CDS2, O95674); Cardiolipin synthase (CRLS1, Q9UJA2); CDP-diacylglycerol--glycerol-3-phosphate 3-phosphatidyltransferase, mitochondrial (PGS1, Q32NB8); Glycerol-3-phosphate acyltransferase 1, mitochondrial (GPAM, Q9HCL2); Glycerol-3-phosphate dehydrogenase [NAD(+)], cytoplasmic (GPD1, P21695); Phosphatidylglycerophosphatase and protein-tyrosine phosphatase 1 (PTPMT1, Q8WUK0); 1-acyl-sn-glycerol-3-phosphate acyltransferase epsilon (AGPAT5, Q9NUQ2)

Metabolites:
Anteisopentadecanoyl-CoA; CDP-DG(i-13:0/a-15:0); CDP-DG(i-22:0/i-20:0); CL(i-13:0/a-15:0/i-22:0/i-20:0); Coenzyme A; Cytidine monophosphate; Cytidine triphosphate; Dihydroxyacetone phosphate; Glycerol 3-phosphate; Hydrogen Ion; Isotridecanoyl-CoA; LPA(i-13:0/0:0); NAD; NADH; PA(i-13:0/a-15:0); PG(i-13:0/a-15:0); PGP(i-13:0/a-15:0); Phosphate; Pyrophosphate; Water

References:
PMID 16678169, PMID 21173190, PMID 22409430, PMID 18238778, PMID 16460752, PMID 24549054, PMID 7772607, PMID 14702039, PMID 17974005